SRR9275479.asm1 (Gibbons-Lab/2021_microbiome_course_data): Secondary transporters
Organism: an organism or community that the file does not name
7 reactions and 4 genes.
The model file names no subsystems; reactions are grouped by the subsystem or pathway that their identifiers have in BiGG, VMH, KEGG or MetaCyc, so a group may be only a fragment of its pathway.

- Cellobiose [extracellular space] + H+ [extracellular space] → Cellobiose [cytosol] + H+ [cytosol]. CELBt2, encoded by k141_18_51.
- Beta D-Galactose [extracellular space] + H+ [extracellular space] → Beta D-Galactose [cytosol] + H+ [cytosol]. GALt2_3, encoded by k141_18_51.
- Alpha D-glucose [extracellular space] + H+ [extracellular space] → Alpha D-glucose [cytosol] + H+ [cytosol]. GLCAt2, encoded by k141_18_51.
- H+ [extracellular space] + Sodium [extracellular space] → H+ [cytosol] + Sodium [cytosol]. NAt6, encoded by k141_35_119.
- H+ [extracellular space] + D-Sorbitol [extracellular space] → H+ [cytosol] + D-Sorbitol [cytosol]. D sorbitol transport in via proton symport, encoded by k141_18_42 or k141_18_51. MetaNetX MNXR104291.
- Uracil [extracellular space] + Xanthine [extracellular space] → Uracil [cytosol] + Xanthine [cytosol]. XANt3, encoded by k141_35_285.
- H+ [extracellular space] + L-Malate [cytosol] → H+ [cytosol] + L-Malate [extracellular space]. MALt3r, no gene assigned.